Aflatoxin biosynthesis in Cellvibrio gilvus (strain ATCC 13127 / NRRL B-14078)
Subsystem of Path2Models BMID000000140516, a genome-scale metabolic model of Cellvibrio gilvus (strain ATCC 13127 / NRRL B-14078). It holds 1 reaction and 1 gene.
The model assigns no subsystems; reactions are grouped by the KEGG pathway of their KEGG reaction, so a group may be only a fragment of its pathway. Arrows are two-way because the pipeline did not curate directions.

1. Acetyl-CoA:carbon-dioxide ligase (ADP-forming), EC 6.4.1.2
   H(+) + malonyl-CoA(5-) + ADP + phosphate ⇌ acetyl-CoA(4-) + ATP + bicarbonate  (intracellular)
   Genes: Celgi_2501